Central Metabolism in an organism or community that the file does not name
Subsystem of B_clarus (behzadk/ParaGEM), a genome-scale metabolic model of an organism or community that the file does not name. It holds 4 reactions and 5 genes.
The model file names no subsystems; reactions are grouped by the subsystem or pathway that their identifiers have in BiGG, VMH, KEGG or MetaCyc, so a group may be only a fragment of its pathway.

1. Fumarate reductase / succinate dehydrogenase (irreversible) (periplasmic, membrane potential dissipating)
   Menaquinone 8 [cytosol] + Succinate [cytosol] + 2 H+ [periplasm] => Fumarate [cytosol] + 2 H+ [cytosol] + Menaquinol 8 [cytosol]
   Genes: EGF51472_1 and EGF51473_1 and EGF51474_1

2. Isobutyryl-CoA mutase, EC 5.4.99.13
   Butanoyl-CoA <=> Isobutyryl-CoA  (cytosol)

3. Inositol 2-dehydrogenase, EC 1.1.1.18
   Myo-Inositol + NAD+ => H+ + NADH + 2-Inosose  (cytosol)
   Genes: EGF52968_1

4. Pyruvate,phosphate dikinase., EC 2.7.9.1
   ATP + Phosphate + Pyruvate => AMP + H+ + Phosphoenolpyruvate + Diphosphate  (cytosol)
   Genes: EGF53159_1